Path2Models BMID000000141943: N-Glycan biosynthesis
Organism: Nitrobacter winogradskyi (strain Nb-255 / ATCC 25391)
1 reaction and 2 genes.
The model assigns no subsystems; reactions are grouped by the KEGG pathway of their KEGG reaction, so a group may be only a fragment of its pathway. Arrows are two-way because the pipeline did not curate directions.

reaction | equation | compartment | EC | gene rule | PMID
GDPmannose:dolichyl-phosphate O-beta-D-mannosyltransferase | H(+) + GDP-alpha-D-mannose + Dolichyl phosphate ⇌ Dolichyl phosphate D-mannose + GDP(2-) | intracellular | 2.4.1.83 | Nwi_1532 or Nwi_2195 | -